Transport in Malonomonas rubra
Subsystem of 57040.0 (lanl/friendlyNets), a genome-scale metabolic model of Malonomonas rubra. It holds 103 reactions and 148 genes.
The model file names no subsystems; reactions are grouped by the subsystem or pathway that their identifiers have in BiGG, VMH, KEGG or MetaCyc, so a group may be only a fragment of its pathway.

1. Transport of dicarboxylates, extracellular, EC 2.A.56.-.-
   H+ [extracellular space] + Fumarate [extracellular space] <=> Fumarate [cytosol] + H+ [cytosol]
   Genes: SHI95447.1 or SHI95720.1 or SHJ36125.1 or SHJ52066.1 or SHJ36166.1

2. nitrite transport in via proton symport, reversible
   Nitrite [extracellular space] + H+ [extracellular space] <=> Nitrite [cytosol] + H+ [cytosol]
   Genes: SHJ95304.1 or SHJ95345.1

3. Nitrate reductase (Menaquinol-8) (periplasm)
   Nitrate [cytosol] + 2 H+ [cytosol] + Menaquinol 8 [cytosol] <=> H2O [cytosol] + 2 H+ [extracellular space] + Nitrite [cytosol] + Menaquinone 8 [cytosol]
   Genes: SHJ95230.1 and SHJ95211.1 and SHJ95266.1 and SHJ95130.1

4. Nitrate reductase cytochrome-c type (2 protons translocated)
   Cytochrome-C-red [cytosol] + 3 H+ [extracellular space] + Nitrate [cytosol] <=> Cytochrome-C-ox [cytosol] + H2O [cytosol] + Nitrite [cytosol]
   Genes: SHJ95211.1 or SHJ95130.1 or SHJ95230.1 or SHJ95266.1

5. hydrogenase (ubiquinone-8: 2 protons) (periplasm), EC 1.18.99.1
   H2 [cytosol] + Ubiquinone-8 [cytosol] + 2 H+ [cytosol] => Ubiquinol-8 [cytosol] + 2 H+ [extracellular space]
   Genes: SHI60652.1

6. Transport of succinate, extracellular, EC 2.A.56.-.-
   Succinate [extracellular space] + H+ [extracellular space] <=> Succinate [cytosol] + H+ [cytosol]
   Genes: SHI95447.1 or SHI95720.1 or SHJ36125.1 or SHJ52066.1 or SHJ36166.1

7. Succintate transport via proton symport (3 H)
   Succinate [extracellular space] + 3 H+ [extracellular space] <=> Succinate [cytosol] + 3 H+ [cytosol]
   Genes: SHI95447.1

8. Lead (Pb+2) ABC transporter
   Pb [cytosol] + H2O [cytosol] + ATP [cytosol] => Pb [extracellular space] + ADP [cytosol] + Phosphate [cytosol] + H+ [cytosol]
   Genes: SHJ30782.1 or SHI73885.1

9. oligopeptide-transporting ATPase, EC 3.6.3.23, 3.A.1.5.-
   L-alanylglycine [extracellular space] + H2O [cytosol] + ATP [cytosol] => L-alanylglycine [cytosol] + ADP [cytosol] + Phosphate [cytosol] + H+ [cytosol]
   Genes: SHI60047.1

10. Dipeptide transport via ABC system (ala-thr), EC 3.A.1.5.-
   ala-L-Thr-L [extracellular space] + H2O [cytosol] + ATP [cytosol] => ala-L-Thr-L [cytosol] + ADP [cytosol] + Phosphate [cytosol] + H+ [cytosol]
   Genes: SHI60047.1

11. phosphate ABC transporter permease protein
   PPi [cytosol] + H+ [cytosol] => PPi [extracellular space] + H+ [extracellular space]
   Genes: SHI74778.1

12. Dipeptide transport via ABC system (ala-glu), EC 3.A.1.5.-
   ala-L-glu-L [extracellular space] + H2O [cytosol] + ATP [cytosol] => ala-L-glu-L [cytosol] + ADP [cytosol] + Phosphate [cytosol] + H+ [cytosol]
   Genes: SHI60047.1

13. salicin transport via PEP:Pyr PTS
   Salicin [extracellular space] + Phosphoenolpyruvate [cytosol] <=> Salicin-6P [cytosol] + Pyruvate [cytosol]
   Genes: (SHJ36387.1 or SHI77821.1) and SHI77844.1

14. D-glucosamine transport via PEP:Pyr PTS
   GLUM [extracellular space] + Phosphoenolpyruvate [cytosol] <=> D-Glucosamine phosphate [cytosol] + Pyruvate [cytosol]
   Genes: (SHJ36387.1 or SHI77821.1) and SHI77844.1

15. D-fructose transport via PEP:Pyr PTS
   D-Fructose [extracellular space] + Phosphoenolpyruvate [cytosol] <=> D-fructose-1-phosphate [cytosol] + Pyruvate [cytosol]
   Genes: ((SHJ36387.1 or SHI77821.1) and SHI77844.1) or SHJ36312.1 or SHJ36312.1

16. mannitol transport via PEP:Pyr PTS
   D-Mannitol [extracellular space] + Phosphoenolpyruvate [cytosol] <=> D-mannitol-1-phosphate [cytosol] + Pyruvate [cytosol]
   Genes: (SHJ36387.1 or SHI77821.1) and SHI77844.1

17. maltose transport via PEP:Pyr PTS
   Maltose [extracellular space] + Phosphoenolpyruvate [cytosol] <=> maltose-6-phosphate [cytosol] + Pyruvate [cytosol]
   Genes: (SHJ36387.1 or SHI77821.1) and SHI77844.1

18. sucrose transport via PEP:Pyr PTS
   Sucrose [extracellular space] + Phosphoenolpyruvate [cytosol] <=> 6-Phosphosucrose [cytosol] + Pyruvate [cytosol]
   Genes: (SHJ36387.1 or SHI77821.1) and SHI77844.1

19. Galactitol transport via PEP:Pyr PTS
   Dulcose [extracellular space] + Phosphoenolpyruvate [cytosol] <=> Galactitol 1-phosphate [cytosol] + Pyruvate [cytosol]
   Genes: (SHJ36387.1 or SHI77821.1) and SHI77844.1

20. N-Acetyl-D-glucosamine transport via PEP:Pyr PTS
   N-Acetyl-D-glucosamine [extracellular space] + Phosphoenolpyruvate [cytosol] <=> N-Acetyl-D-glucosamine 6-phosphate [cytosol] + Pyruvate [cytosol]
   Genes: (SHJ36387.1 or SHI77821.1) and SHI77844.1

21. arbutin transport via PEP:Pyr PTS
   Ursin [extracellular space] + Phosphoenolpyruvate [cytosol] <=> Arbutin-6P [cytosol] + Pyruvate [cytosol]
   Genes: (SHJ36387.1 or SHI77821.1) and SHI77844.1

22. D-sorbitol transport via PEP:Pyr PTS (periplasm)
   Sorbitol [extracellular space] + Phosphoenolpyruvate [cytosol] <=> Sorbitol 6-phosphate [cytosol] + Pyruvate [cytosol]
   Genes: (SHJ36387.1 or SHI77821.1) and SHI77844.1

23. D-mannose transport via PEP:Pyr PTS
   D-Mannose [extracellular space] + Phosphoenolpyruvate [cytosol] <=> D-mannose-6-phosphate [cytosol] + Pyruvate [cytosol]
   Genes: ((SHJ36387.1 or SHI77821.1) and SHI77844.1) or SHI77896.1 or SHI77947.1 or SHI77870.1

24. D-glucose transport via PEP:Pyr PTS
   D-Glucose [extracellular space] + Phosphoenolpyruvate [cytosol] <=> D-glucose-6-phosphate [cytosol] + Pyruvate [cytosol]
   Genes: (SHJ36387.1 or SHI77821.1) and SHI77844.1

25. trehalose transport via PEP:Pyr PTS
   TRHL [extracellular space] + Phosphoenolpyruvate [cytosol] <=> Trehalose 6-phosphate [cytosol] + Pyruvate [cytosol]
   Genes: (SHJ36387.1 or SHI77821.1) and SHI77844.1

26. Na+/Proline-L symporter
   L-Proline [extracellular space] + Na+ [extracellular space] <=> L-Proline [cytosol] + Na+ [cytosol]
   Genes: SHI58515.1

27. Cadmium-translocating P-type ATPase, EC 3.6.3.3, 3.6.3.46, 3.A.3.-.-
   Cd2+ [cytosol] + H2O [cytosol] + ATP [cytosol] => Cd2+ [extracellular space] + ADP [cytosol] + Phosphate [cytosol] + H+ [cytosol]
   Genes: SHJ30782.1 or SHI73885.1

28. Urea-ABC transport
   Urea [extracellular space] + H2O [cytosol] + ATP [cytosol] => Urea [cytosol] + ADP [cytosol] + Phosphate [cytosol] + H+ [cytosol]
   Genes: SHJ43832.1

29. calcium transport in/out via proton antiporter, EC 2.A.19.-.-
   Ca2+ [cytosol] + H+ [extracellular space] <=> Ca2+ [extracellular space] + H+ [cytosol]
   Genes: SHI44394.1 or SHJ82801.1 or SHJ61064.1 or SHJ70332.1

30. nonpolar-amino-acid-transporting ATPase, EC 3.6.3.22
   L-Leucine [extracellular space] + H2O [cytosol] + ATP [cytosol] => L-Leucine [cytosol] + ADP [cytosol] + Phosphate [cytosol] + H+ [cytosol]
   Genes: SHJ44887.1 or SHJ43923.1 or SHI98190.1 or SHJ52269.1 or SHJ43901.1 or SHJ44855.1 or SHI98027.1 or SHJ29885.1 or SHJ43875.1 or SHJ43858.1 or SHJ29855.1 or SHI55785.1 or SHJ29764.1 or SHI55681.1 or SHJ29827.1 or SHI55747.1 or SHJ29795.1 or SHI55714.1 or SHI55814.1

31. oligopeptide-transporting ATPase, EC 3.6.3.23, 3.A.1.5.-
   Cys-Gly [extracellular space] + H2O [cytosol] + ATP [cytosol] => Cys-Gly [cytosol] + ADP [cytosol] + Phosphate [cytosol] + H+ [cytosol]
   Genes: SHI96252.1 or SHI96215.1 or SHI57816.1 or SHI60047.1

32. Ammonia transport via diffusion
   NH3 [extracellular space] <=> NH3 [cytosol]
   Genes: SHI95063.1 or SHJ28225.1

33. nickel transport via ABC system, EC 3.6.3.24, 7.2.2.i
   Ni2+ [extracellular space] + H2O [cytosol] + ATP [cytosol] => Ni2+ [cytosol] + ADP [cytosol] + Phosphate [cytosol] + H+ [cytosol]
   Genes: SHI48450.1

34. transport of malonate [extraorganism-cytosol](secondary symport)
   Malonate [extracellular space] + Na+ [extracellular space] <=> Malonate [cytosol] + Na+ [cytosol]
   Genes: SHJ97955.1 and SHJ97931.1

35. potassium irreversible transport via proton symporter, EC 2.A.37.-.-
   K+ [extracellular space] + H+ [extracellular space] <=> K+ [cytosol] + H+ [cytosol]
   Genes: SHJ43458.1 or SHJ43488.1

36. oligopeptide-transporting ATPase, EC 3.6.3.23, 3.A.1.5.-
   Gly-Met [extracellular space] + H2O [cytosol] + ATP [cytosol] => Gly-Met [cytosol] + ADP [cytosol] + Phosphate [cytosol] + H+ [cytosol]
   Genes: SHI60047.1

37. phosphate-transporting ATPase, EC 3.6.3.27, 3.A.1.7.-, 7.3.2.1
   Phosphate [extracellular space] + H2O [cytosol] + ATP [cytosol] => ADP [cytosol] + 2 Phosphate [cytosol] + H+ [cytosol]
   Genes: SHJ17685.1 or SHJ17742.1 or SHJ18076.1 or SHJ17715.1 or SHJ72951.1 or SHJ17655.1 or SHJ45643.1

38. cytochrome oxidase bo3 (ubiquinol-8: 2.5 protons)
   0.5 O2 [cytosol] + 2.5 H+ [cytosol] + Ubiquinol-8 [cytosol] => H2O [cytosol] + 2.5 H+ [extracellular space] + Ubiquinone-8 [cytosol]
   Genes: (SHI60614.1 and SHI60652.1) or SHI53246.1 or (SHJ76474.1 and SHJ76444.1)

39. zinc transport via ABC system, EC 3.A.1.15.-, 7.2.2.s
   Zn2+ [extracellular space] + H2O [cytosol] + ATP [cytosol] => Zn2+ [cytosol] + ADP [cytosol] + Phosphate [cytosol] + H+ [cytosol]
   Genes: SHJ09241.1 or SHJ09322.1 or SHJ09210.1

40. Hexadecanoate transport via proton symport
   Palmitate [extracellular space] + H+ [extracellular space] <=> Palmitate [cytosol] + H+ [cytosol]
   Genes: SHJ20772.1

41. oligopeptide-transporting ATPase, EC 3.6.3.23, 3.A.1.5.-
   ala-L-asp-L [extracellular space] + H2O [cytosol] + ATP [cytosol] => ala-L-asp-L [cytosol] + ADP [cytosol] + Phosphate [cytosol] + H+ [cytosol]
   Genes: SHI60047.1

42. Gly-Phe ABC transporters, EC 3.A.1.5.-
   Gly-Phe [extracellular space] + H2O [cytosol] + ATP [cytosol] => ADP [cytosol] + Phosphate [cytosol] + H+ [cytosol] + Gly-Phe [cytosol]
   Genes: SHI60047.1

43. spermidine transport via ABC system, EC 3.6.3.31
   Spermidine [extracellular space] + H2O [cytosol] + ATP [cytosol] => Spermidine [cytosol] + ADP [cytosol] + Phosphate [cytosol] + H+ [cytosol]
   Genes: SHJ95591.1

44. L-asparate transport via proton symport (3 H)
   L-Aspartate [extracellular space] + 3 H+ [extracellular space] <=> L-Aspartate [cytosol] + 3 H+ [cytosol]
   Genes: SHI95447.1

45. formate dehydrogenase (quinone-8: 2 protons), EC 1.2.2.1
   Formate [cytosol] + 3 H+ [cytosol] + Ubiquinone-8 [cytosol] => CO2 [cytosol] + 2 H+ [extracellular space] + Ubiquinol-8 [cytosol]
   Genes: SHJ49047.1 and (SHJ49079.1 or SHJ49108.1)

46. Gly-Cys ABC transporters, EC 3.A.1.5.-
   Gly-Cys [extracellular space] + H2O [cytosol] + ATP [cytosol] => ADP [cytosol] + Phosphate [cytosol] + H+ [cytosol] + Gly-Cys [cytosol]
   Genes: SHI48482.1 or SHI96145.1 or SHI96175.1 or SHI60047.1

47. putrescine transport via ABC system, EC 3.6.3.31
   Putrescine [extracellular space] + H2O [cytosol] + ATP [cytosol] => Putrescine [cytosol] + ADP [cytosol] + Phosphate [cytosol] + H+ [cytosol]
   Genes: SHJ95591.1

48. NADH dehydrogenase (ubiquinone-8 & 3.5 protons), EC 1.6.5.3
   NADH [cytosol] + 4.5 H+ [cytosol] + Ubiquinone-8 [cytosol] <=> NAD [cytosol] + 3.5 H+ [extracellular space] + Ubiquinol-8 [cytosol]
   Genes: (SHI99024.1 or SHJ22034.1) and (SHJ22384.1 or SHI98707.1) and (SHJ21967.1 or SHI99062.1) and (SHI98881.1 or SHJ22221.1) and (SHJ22069.1 or SHI99024.1) and (SHJ22146.1 or SHI98948.1) and (SHJ22003.1 or SHI99024.1) and (SHJ22291.1 or SHI98804.1) and (SHJ22326.1 or SHI98775.1) and (SHI98674.1 or SHJ22424.1) and (SHJ22261.1 or SHI98844.1) and (SHI98989.1 or SHJ22105.1) and (SHI98740.1 or SHJ22353.1) and (SHJ22191.1 or SHI98909.1)

49. oligopeptide-transporting ATPase, EC 3.6.3.23, 3.A.1.5.-
   Gly-Gln [extracellular space] + H2O [cytosol] + ATP [cytosol] => ADP [cytosol] + Phosphate [cytosol] + H+ [cytosol] + Gly-Gln [cytosol]
   Genes: SHI60047.1

50. ATP phosphohydrolase (polar-amino-acid-importing), EC 3.6.3.21
   H2O [cytosol] + ATP [cytosol] + L-Aspartate [extracellular space] => ADP [cytosol] + Phosphate [cytosol] + L-Aspartate [cytosol] + H+ [cytosol]
   Genes: SHJ43726.1

51. iron (II) transport via diffusion (extracellular to periplasm)
   Fe2+ [cytosol] <=> Fe2+ [extracellular space]
   Genes: SHI73423.1 or SHI52932.1

52. ATP phosphohydrolase (polar-amino-acid-importing), EC 3.6.3.21
   L-Glutamate [extracellular space] + H2O [cytosol] + ATP [cytosol] => ADP [cytosol] + Phosphate [cytosol] + L-Glutamate [cytosol] + H+ [cytosol]
   Genes: SHJ43726.1

53. Glycine betaine transport via ABC system, EC 3.A.1.12.-
   BET [extracellular space] + H2O [cytosol] + ATP [cytosol] => BET [cytosol] + ADP [cytosol] + Phosphate [cytosol] + H+ [cytosol]
   Genes: SHJ37775.1 or SHJ37793.1 or SHJ37827.1

54. Inorganic phosphate transporter, EC 2.A.20.-.-
   Phosphate [cytosol] + H+ [cytosol] => Phosphate [extracellular space] + H+ [extracellular space]
   Genes: SHI74778.1

55. Gly-Try ABC transporters, EC 3.A.1.5.-
   Gly-Tyr [extracellular space] + H2O [cytosol] + ATP [cytosol] => ADP [cytosol] + Phosphate [cytosol] + H+ [cytosol] + Gly-Tyr [cytosol]
   Genes: SHI60047.1

56. sulfate-transporting ATPase, EC 3.6.3.25
   Sulfate [extracellular space] + H2O [cytosol] + ATP [cytosol] => Sulfate [cytosol] + ADP [cytosol] + Phosphate [cytosol] + H+ [cytosol]
   Genes: SHI50471.1

57. Proton sodium antiport
   H+ [cytosol] + Na+ [extracellular space] <=> H+ [extracellular space] + Na+ [cytosol]
   Genes: SHJ19293.1 or SHJ49258.1 or SHJ49258.1 or SHJ55441.1 or SHJ17944.1 or SHJ82413.1 or SHJ30634.1 or SHJ61523.1 or SHI44394.1 or SHJ82801.1 or SHJ61064.1 or SHJ70332.1

58. nonpolar-amino-acid-transporting ATPase, EC 3.6.3.22
   H2O [cytosol] + ATP [cytosol] + L-Proline [extracellular space] => ADP [cytosol] + Phosphate [cytosol] + H+ [cytosol] + L-Proline [cytosol]
   Genes: SHJ37827.1 or SHJ37775.1 or SHJ37793.1

59. Tetradecanoate transport via proton symport
   Myristic acid [extracellular space] + H+ [extracellular space] <=> Myristic acid [cytosol] + H+ [cytosol]
   Genes: SHJ20772.1

60. phosphonate-transporting ATPase, EC 3.6.3.28, 7.3.2.2
   Phosphonate [extracellular space] + H2O [cytosol] + ATP [cytosol] => Phosphonate [cytosol] + ADP [cytosol] + Phosphate [cytosol] + H+ [cytosol]
   Genes: SHJ27068.1

61. cobalt (Co+2) transport via diffusion (extracellular to periplasm)
   Co2+ [cytosol] <=> Co2+ [extracellular space]
   Genes: SHJ70163.1 or SHJ82613.1 or SHJ08857.1 or SHJ61419.1

62. chloride (Cl-1) transport via diffusion (extracellular to periplasm)
   Cl- [cytosol] <=> Cl- [extracellular space]
   Genes: SHJ27770.1 or SHJ73147.1 or SHI90069.1 or SHJ27770.1 or SHJ73147.1 or SHI90069.1

63. Mercury (Hg+2) ABC transporter (periplasm)
   Hg2+ [cytosol] + H2O [cytosol] + ATP [cytosol] => Hg2+ [extracellular space] + ADP [cytosol] + Phosphate [cytosol] + H+ [cytosol]
   Genes: SHJ30782.1 or SHI73885.1

64. oligopeptide-transporting ATPase, EC 3.6.3.23, 3.A.1.5.-
   Ala-Leu [extracellular space] + H2O [cytosol] + ATP [cytosol] => ADP [cytosol] + Phosphate [cytosol] + H+ [cytosol] + Ala-Leu [cytosol]
   Genes: SHI60047.1

65. oligopeptide-transporting ATPase, EC 3.6.3.23
   gly-asp-L [extracellular space] + H2O [cytosol] + ATP [cytosol] => ADP [cytosol] + Phosphate [cytosol] + H+ [cytosol] + gly-asp-L [cytosol]
   Genes: SHI60047.1

66. nitrate transport in via proton symport
   Nitrate [extracellular space] + H+ [extracellular space] <=> H+ [cytosol] + Nitrate [cytosol]
   Genes: SHJ95304.1 or SHJ95345.1

67. Nitrate reductase (Ubiquinol-8) (periplasm), EC 1.7.99.4
   2 H+ [cytosol] + Nitrate [cytosol] + Ubiquinol-8 [cytosol] => H2O [cytosol] + 2 H+ [extracellular space] + Nitrite [cytosol] + Ubiquinone-8 [cytosol]
   Genes: SHJ95230.1 and SHJ95211.1 and SHJ95266.1 and SHJ95130.1

68. phosphate transport in/out via three Na+ symporter, EC 2.A.58.-.-
   Phosphate [extracellular space] + 3 Na+ [extracellular space] <=> Phosphate [cytosol] + 3 Na+ [cytosol]
   Genes: SHI78324.1 or SHI74811.1 or SHI44783.1

69. cytochrome oxidase bd (menaquinol-8: 2 protons) (periplasm)
   0.5 O2 [cytosol] + 2 H+ [cytosol] + Menaquinol 8 [cytosol] => H2O [cytosol] + 2 H+ [extracellular space] + Menaquinone 8 [cytosol]
   Genes: SHI60652.1 or SHJ76444.1 or SHJ76474.1 or SHI53246.1 or SHI60614.1

70. Dipeptide transport via ABC system (gly-pro-L), EC 3.A.1.5.-
   gly-pro-L [extracellular space] + H2O [cytosol] + ATP [cytosol] => ADP [cytosol] + Phosphate [cytosol] + H+ [cytosol] + gly-pro-L [cytosol]
   Genes: SHI60047.1

71. cytochrome-c oxidase (H+/e- = 2), EC 1.9.3.1
   0.5 O2 [cytosol] + 6 H+ [cytosol] + 2 Cytochrome c2+ [cytosol] => H2O [cytosol] + 4 H+ [extracellular space] + 2 Cytochrome c3+ [cytosol]
   Genes: SHJ46124.1 and SHJ46222.1 and SHJ46155.1

72. Gly-Leu ABC transporters, EC 3.A.1.5.-
   Gly-Leu [extracellular space] + H2O [cytosol] + ATP [cytosol] => ADP [cytosol] + Phosphate [cytosol] + H+ [cytosol] + Gly-Leu [cytosol]
   Genes: SHI60047.1

73. nonpolar-amino-acid-transporting ATPase, EC 3.6.3.22
   L-Isoleucine [extracellular space] + H2O [cytosol] + ATP [cytosol] => ADP [cytosol] + Phosphate [cytosol] + H+ [cytosol] + L-Isoleucine [cytosol]
   Genes: SHJ29855.1 or SHI55785.1 or SHJ29764.1 or SHI55681.1 or SHJ29827.1 or SHI55747.1 or SHJ29795.1 or SHI55714.1 or SHI55814.1 or SHJ29885.1 or SHJ43875.1 or SHJ43858.1

74. Dipeptide transport via ABC system (gly-glu)
   gly-glu-L [extracellular space] + H2O [cytosol] + ATP [cytosol] => ADP [cytosol] + Phosphate [cytosol] + H+ [cytosol] + gly-glu-L [cytosol]
   Genes: SHI60047.1

75. oligopeptide-transporting ATPase, EC 3.6.3.23, 3.A.1.5.-
   Ala-Gln [extracellular space] + H2O [cytosol] + ATP [cytosol] => ADP [cytosol] + Phosphate [cytosol] + H+ [cytosol] + Ala-Gln [cytosol]
   Genes: SHI60047.1

76. Uracil permease, EC 2.A.40.-.-
   Uracil [extracellular space] + H+ [extracellular space] <=> H+ [cytosol] + Uracil [cytosol]
   Genes: SHI93088.1 or SHI93088.1

77. Dipeptide transport via ABC system (met-ala), EC 3.A.1.5.-
   met-L-ala-L [extracellular space] + H2O [cytosol] + ATP [cytosol] => ADP [cytosol] + Phosphate [cytosol] + H+ [cytosol] + met-L-ala-L [cytosol]
   Genes: SHI60047.1

78. nonpolar-amino-acid-transporting ATPase, EC 3.6.3.22
   L-Valine [extracellular space] + H2O [cytosol] + ATP [cytosol] => ADP [cytosol] + Phosphate [cytosol] + H+ [cytosol] + L-Valine [cytosol]
   Genes: SHJ29855.1 or SHI55785.1 or SHJ29764.1 or SHI55681.1 or SHJ29827.1 or SHI55747.1 or SHJ29795.1 or SHI55714.1 or SHI55814.1 or SHJ29885.1 or SHJ43875.1 or SHJ43858.1

79. Dipeptide transport via ABC system (gly-asn), EC 3.A.1.5.-
   gly-asn-L [extracellular space] + H2O [cytosol] + ATP [cytosol] => gly-asn-L [cytosol] + ADP [cytosol] + Phosphate [cytosol] + H+ [cytosol]
   Genes: SHI60047.1

80. Octadecanoate transport via proton symport
   ocdca [extracellular space] + H+ [extracellular space] <=> H+ [cytosol] + ocdca [cytosol]
   Genes: SHJ20772.1

81. Potassium uptake, EC 1.A.1.-.-
   K+ [extracellular space] <=> K+ [cytosol]
   Genes: SHJ70297.1 or SHJ61091.1 or SHJ66020.1 or SHJ82775.1 or SHJ61594.1 or SHJ08822.1 or SHJ61293.1 or SHJ64262.1 or SHI44019.1

82. oligopeptide-transporting ATPase, EC 3.6.3.23, 3.A.1.5.-
   Ala-His [extracellular space] + H2O [cytosol] + ATP [cytosol] => ADP [cytosol] + Phosphate [cytosol] + H+ [cytosol] + Ala-His [cytosol]
   Genes: SHI60047.1

83. Maltose permease MAL31, EC 2.A.56.-.-
   L-Malate [extracellular space] + H+ [extracellular space] <=> H+ [cytosol] + L-Malate [cytosol]
   Genes: SHI95447.1

84. L-lysine transport out via proton antiport reversible
   L-Lysine [cytosol] + H+ [extracellular space] <=> L-Lysine [extracellular space] + H+ [cytosol]
   Genes: SHJ29458.1 or SHJ42931.1 or SHI55075.1

85. D-alanyl-D-alanine (DalaDala) transport via ABC system (periplasm), EC 3.6.3.23
   Ala-Ala [extracellular space] + H2O [cytosol] + ATP [cytosol] => ADP [cytosol] + Phosphate [cytosol] + H+ [cytosol] + Ala-Ala [cytosol]
   Genes: SHI96252.1 or SHI96215.1 or SHI57816.1

86. TRANS-RXN-213.ce
   Oxalate [extracellular space] + Formate [cytosol] <=> Formate [extracellular space] + Oxalate [cytosol]
   Genes: SHJ38682.1

87. H2Ot5
   H2O [cytosol] => H2O [extracellular space]

88. ATP phosphohydrolase (ferric-ion-transporting), EC 3.6.3.30, 7.2.2.e
   fe3 [extracellular space] + H2O [cytosol] + ATP [cytosol] => ADP [cytosol] + Phosphate [cytosol] + H+ [cytosol] + fe3 [cytosol]

89. O2 transport via diffusion
   O2 [extracellular space] <=> O2 [cytosol]

90. Methanol diffusion
   Methanol [extracellular space] <=> Methanol [cytosol]

91. CO2 transporter via diffusion
   CO2 [extracellular space] <=> CO2 [cytosol]

92. Thiamine transporter
   H+ [extracellular space] + Thiamin [extracellular space] => Thiamin [cytosol] + H+ [cytosol]

93. manganese transport in via proton symport, EC 2.A.55.-.-
   Mn2+ [extracellular space] + H+ [extracellular space] => Mn2+ [cytosol] + H+ [cytosol]

94. folate transport via proton simport
   H+ [extracellular space] + Folate [extracellular space] => H+ [cytosol] + Folate [cytosol]

95. 1,2 diacylglycerol transport via flipping (periplasm to cytoplasm, n-C18:0)
   1,2-Diacyl-sn-glycerol dioctadecanoyl [extracellular space] => 1,2-Diacyl-sn-glycerol dioctadecanoyl [cytosol]

96. Reduced glutathione via ABC system (periplasm), EC 7.4.2.i
   H2O [cytosol] + ATP [cytosol] + GSH [extracellular space] => ADP [cytosol] + Phosphate [cytosol] + GSH [cytosol] + H+ [cytosol]

97. TRANS-RXNBWI-115525
   H+ [cytosol] + fe3 [extracellular space] => H+ [extracellular space] + fe3 [cytosol]

98. Copper transport via ABC system
   Cu2+ [extracellular space] + H2O [cytosol] + ATP [cytosol] => Cu2+ [cytosol] + ADP [cytosol] + Phosphate [cytosol] + H+ [cytosol]
   Genes: SHJ30782.1 or SHI73885.1

99. Copper-transporting ATPase, EC 3.6.3.-, 3.6.3.4, 3.A.3.-.-
   H2O [cytosol] + ATP [cytosol] + Cu2+ [cytosol] => ADP [cytosol] + Phosphate [cytosol] + Cu2+ [extracellular space] + H+ [cytosol]
   Genes: SHJ30782.1 or SHI73885.1

100. magnesium transport in/out via permease (no H+), EC 1.A.35.-.-
   Mg [cytosol] <=> Mg [extracellular space]
   Genes: SHJ70163.1 or SHJ82613.1 or SHJ08857.1 or SHJ61419.1

101. Mg2+-importing ATPase, EC 3.6.3.2, 7.2.2.m
   H2O [cytosol] + ATP [cytosol] + Mg [extracellular space] => ADP [cytosol] + Phosphate [cytosol] + H+ [cytosol] + Mg [cytosol]

102. cytochrome-aa oxidase (2 protons translocated)
   cytochrome-aa-red [cytosol] + 0.5 O2 [cytosol] + 4 H+ [cytosol] => cytochrome-aa-ox [cytosol] + H2O [cytosol] + 2 H+ [extracellular space]

103. cytochrome-aa reductase (menaquinol: 2 protons)
   Menaquinol 8 [cytosol] + cytochrome-aa-ox [cytosol] => 2 H+ [extracellular space] + Menaquinone 8 [cytosol] + cytochrome-aa-red [cytosol]

Genes: SHI95447.1, SHI95720.1, SHJ36125.1, SHJ52066.1, SHJ36166.1, SHJ95304.1, SHJ95345.1, SHI60652.1, SHJ30782.1, SHI73885.1, SHI60047.1, SHI74778.1, SHJ36387.1, SHI77821.1, SHI77844.1, SHI58515.1, SHJ36312.1, SHJ43832.1, SHI44394.1, SHJ82801.1, SHJ61064.1, SHJ70332.1, SHJ44887.1, SHJ43923.1, SHI98190.1, SHJ52269.1, SHJ43901.1, SHJ44855.1, SHI98027.1, SHJ29885.1, SHJ43875.1, SHJ43858.1, SHJ29855.1, SHI55785.1, SHJ29764.1, SHI55681.1, SHJ29827.1, SHI55747.1, SHJ29795.1, SHI55714.1, SHI55814.1, SHI96252.1, SHI96215.1, SHI57816.1, SHI95063.1, SHJ28225.1, SHI48450.1, SHJ97955.1, SHJ97931.1, SHJ43458.1, SHJ43488.1, SHJ17685.1, SHJ17742.1, SHJ18076.1, SHJ17715.1, SHJ72951.1, SHJ17655.1, SHJ45643.1, SHI60614.1, SHI53246.1, SHJ76474.1, SHJ76444.1, SHJ09241.1, SHJ09322.1, SHJ09210.1, SHJ20772.1, SHJ95591.1, SHJ49047.1, SHJ49079.1, SHJ49108.1, SHI48482.1, SHI96145.1, SHI96175.1, SHI99024.1, SHJ22034.1, SHJ22384.1, SHI98707.1, SHJ21967.1, SHI99062.1, SHI98881.1, SHJ22221.1, SHJ22069.1, SHJ22146.1, SHI98948.1, SHJ22003.1, SHJ22291.1, SHI98804.1, SHJ22326.1, SHI98775.1, SHI98674.1, SHJ22424.1, SHJ22261.1, SHI98844.1, SHI98989.1, SHJ22105.1, SHI98740.1, SHJ22353.1, SHJ22191.1, SHI98909.1, SHJ43726.1, SHI77896.1, SHI77947.1, SHI77870.1, SHI73423.1, SHI52932.1, SHJ37775.1, SHJ37793.1, SHJ37827.1, SHI50471.1, SHJ19293.1, SHJ49258.1, SHJ55441.1, SHJ17944.1, SHJ82413.1, SHJ30634.1, SHJ61523.1, SHJ95230.1, SHJ95211.1, SHJ95266.1, SHJ95130.1, SHJ27068.1, SHJ70163.1, SHJ82613.1, SHJ08857.1, SHJ61419.1, SHJ27770.1, SHJ73147.1, SHI90069.1, SHI78324.1, SHI74811.1, SHI44783.1, SHJ46124.1, SHJ46222.1, SHJ46155.1, SHI93088.1, SHJ70297.1, SHJ61091.1, SHJ66020.1, SHJ82775.1, SHJ61594.1, SHJ08822.1, SHJ61293.1, SHJ64262.1, SHI44019.1, SHJ29458.1, SHJ42931.1, SHI55075.1, SHJ38682.1